Bacteroides ovatus SD CC 2a (cgj-tang/MAMBO_MCMC_run): Glutamate metabolism
Organism: Bacteroides xylanisolvens SD CC 2a
7 reactions and 13 genes.
The model file names no subsystems; reactions are grouped by the subsystem or pathway that their identifiers have in BiGG, VMH, KEGG or MetaCyc, so a group may be only a fragment of its pathway.

- ATP + L-glutamate(1-) + Ammonium → ADP + L-glutamine + proton + hydrogenphosphate in the cytosol. glutamine synthetase (EC 6.3.1.2), encoded by 702444.3.peg.3089 [g351] or 702444.3.peg.3366 [g352] or 702444.3.peg.4033 [g353].
- L-glutamine + Water → L-glutamate(1-) + Ammonium in the cytosol. glutaminase (EC 3.5.1.2), encoded by 702444.3.peg.4145 [g360].
- L-glutamate(1-) + proton → 4-Aminobutanoate + carbon dioxide in the cytosol. Glutamate Decarboxylase (EC 4.1.1.15), encoded by 0000000.0.peg.4144 [g356].
- L-glutamate(1-) + Water + Nicotinamide adenine dinucleotide → 2-Oxoglutarate + proton + Nicotinamide adenine dinucleotide - reduced + Ammonium in the cytosol. glutamate dehydrogenase (NAD) (EC 1.4.1.4), encoded by 702444.3.peg.4720 [g357] or 702444.3.peg.4728 [g358].
- L-glutamate(1-) + Water + Nicotinamide adenine dinucleotide phosphate ⇌ 2-Oxoglutarate + proton + Nicotinamide adenine dinucleotide phosphate - reduced + Ammonium in the cytosol. glutamate dehydrogenase (NADP) (EC 1.4.1.4), encoded by 702444.3.peg.4720 [g357] or 702444.3.peg.4728 [g358].
- 2 L-glutamate(1-) + Nicotinamide adenine dinucleotide phosphate ⇌ 2-Oxoglutarate + L-glutamine + proton + Nicotinamide adenine dinucleotide phosphate - reduced in the cytosol. L-Glutamate:NADP+ oxidoreductase (transaminating) (EC 1.4.1.13), encoded by 0000000.0.peg.3375 [g361] and 0000000.0.peg.3376 [g362] and 0000000.0.peg.3377 [g363].
- 2-Oxoglutarate + L-glutamine + proton + Nicotinamide adenine dinucleotide phosphate - reduced → 2 L-glutamate(1-) + Nicotinamide adenine dinucleotide phosphate in the cytosol. glutamate synthase (NADPH) (EC 1.4.1.13), encoded by 702444.3.peg.3375 [g367] and 702444.3.peg.3376 [g368] and 702444.3.peg.3377 [g369].